ATP-driven transport in an organism or community that the file does not name
Subsystem of 790 (emmaatlls/git_repository_emma), a genome-scale metabolic model of an organism or community that the file does not name. It holds 10 reactions and 9 genes.
The model file names no subsystems; reactions are grouped by the subsystem or pathway that their identifiers have in BiGG, VMH, KEGG or MetaCyc, so a group may be only a fragment of its pathway.

reaction | equation | compartment | EC | gene rule | PMID
L-arginine transport via ABC system | L-Arginine [extracellular space] + ATP [cytosol] + H2O [cytosol] → ADP [cytosol] + L-Arginine [cytosol] + H+ [cytosol] + Phosphate [cytosol] | several | 3.6.3.21 | COMOFD_02560 or COMOFD_02825 or COMOFD_02827 or COMOFD_05314 | -
L-asparagine transport via ABC system | L-Asparagine [extracellular space] + ATP [cytosol] + H2O [cytosol] → ADP [cytosol] + L-Asparagine [cytosol] + H+ [cytosol] + Phosphate [cytosol] | several | - | COMOFD_02560 or COMOFD_02825 or COMOFD_02827 | -
Glycine transport via ABC system | ATP [cytosol] + Glycine [extracellular space] + H2O [cytosol] → ADP [cytosol] + Glycine [cytosol] + H+ [cytosol] + Phosphate [cytosol] | several | - | COMOFD_02560 or COMOFD_02825 or COMOFD_02827 | -
L-lysine transport via ABC system | ATP [cytosol] + H2O [cytosol] + L-Lysine [extracellular space] → ADP [cytosol] + H+ [cytosol] + L-Lysine [cytosol] + Phosphate [cytosol] | several | 3.6.3.21 | COMOFD_02560 or COMOFD_02825 or COMOFD_02827 or COMOFD_05311 | -
NO3abc | ATP [cytosol] + H2O [cytosol] + Nitrate [extracellular space] → ADP [cytosol] + H+ [cytosol] + Nitrate [cytosol] + Phosphate [cytosol] | several | - | COMOFD_05830 | -
PHEabc | ATP [cytosol] + H2O [cytosol] + L-Phenylalanine [extracellular space] → ADP [cytosol] + H+ [cytosol] + L-Phenylalanine [cytosol] + Phosphate [cytosol] | several | - | COMOFD_02560 or COMOFD_02825 or COMOFD_02827 | -
L-serine transport via ABC system | ATP [cytosol] + H2O [cytosol] + L-Serine [extracellular space] → ADP [cytosol] + H+ [cytosol] + Phosphate [cytosol] + L-Serine [cytosol] | several | - | COMOFD_02560 or COMOFD_02825 or COMOFD_02827 | -
L-threonine transport via ABC system | ATP [cytosol] + H2O [cytosol] + L-Threonine [extracellular space] → ADP [cytosol] + H+ [cytosol] + Phosphate [cytosol] + L-Threonine [cytosol] | several | - | COMOFD_02560 or COMOFD_02825 or COMOFD_02827 or (COMOFD_02280 and COMOFD_02281 and COMOFD_02282) | -
TRPabc | ATP [cytosol] + H2O [cytosol] + L-Tryptophan [extracellular space] → ADP [cytosol] + H+ [cytosol] + Phosphate [cytosol] + L-Tryptophan [cytosol] | several | - | COMOFD_02560 or COMOFD_02825 or COMOFD_02827 | -
TYRabc | ATP [cytosol] + H2O [cytosol] + L-Tyrosine [extracellular space] → ADP [cytosol] + H+ [cytosol] + Phosphate [cytosol] + L-Tyrosine [cytosol] | several | - | COMOFD_02560 or COMOFD_02825 or COMOFD_02827 | -

Genes: COMOFD_02560, COMOFD_02825, COMOFD_02827, COMOFD_05314, COMOFD_05311, COMOFD_05830, COMOFD_02280, COMOFD_02281, COMOFD_02282